Exchange/demand reaction in Escherichia coli O5 K4 L H4 str ATCC 23502
Subsystem of AGORA2 Escherichia coli O5 K4 L H4 str ATCC 23502, a genome-scale metabolic model of Escherichia coli O5 K4 L H4 str ATCC 23502, version 2.01. It holds 572 reactions and 104 genes.

- ATP + H2O => ADP + H+ + phosphate in the cytosol. Demand for ATP, Cytosolic, no gene assigned.
- => DNA replication in the cytosol. DNA replication, encoded by ECK4_RS15660 and ECK4_RS18205 and ECK4_RS19845 and ECK4_RS04260 and unknown gene and (ECK4_RS20820 or ECK4_RS08090 or ECK4_RS09155) and unknown gene and ECK4_RS16345 and unknown gene and ECK4_RS02710 and ECK4_RS16610 and ECK4_RS19830 and ECK4_RS14320 and unknown genes and ECK4_RS15705 and ECK4_RS19030 and ECK4_RS11420 and ECK4_RS15485 and ECK4_RS12465 and ECK4_RS19840 and unknown genes.
- => Protein biosynthesis in the cytosol. Protein biosynthesis, encoded by unknown gene and ECK4_RS13245 and ECK4_RS09535 and ECK4_RS10245 and ECK4_RS05725 and ECK4_RS10240 and ECK4_RS10690 and ECK4_RS05800 and ECK4_RS14910 and ECK4_RS17490 and ECK4_RS10740 and ECK4_RS02660 and (ECK4_RS19035 or ECK4_RS00675) and ECK4_RS05815 and (ECK4_RS12930 or ECK4_RS08310) and ECK4_RS06980 and ECK4_RS05775 and ECK4_RS17690 and ECK4_RS10255 and ECK4_RS05735 and ECK4_RS12485 and ECK4_RS06440 and unknown gene and ECK4_RS03445 and ECK4_RS10260 and ECK4_RS05790 and ECK4_RS05560 and ECK4_RS01715 and ECK4_RS05795 and unknown gene and ECK4_RS05810 and ECK4_RS05700 and ECK4_RS06975 and ECK4_RS14715 and ECK4_RS05765 and ECK4_RS11720 and ECK4_RS00140 and ECK4_RS05755 and ECK4_RS05840 and ECK4_RS05555 and ECK4_RS22305 and ECK4_RS05785 and ECK4_RS14905 and unknown gene and ECK4_RS16355 and ECK4_RS05820 and ECK4_RS06910 and ECK4_RS05845 and ECK4_RS12390 and ECK4_RS06970 and ECK4_RS00145 and ECK4_RS16900 and ECK4_RS22925 and ECK4_RS05825 and ECK4_RS05835 and ECK4_RS18250 and ECK4_RS03695 and ECK4_RS05805 and ECK4_RS05715 and ECK4_RS01720 and ECK4_RS19850 and ECK4_RS14720 and ECK4_RS05730 and ECK4_RS05550 and ECK4_RS10250 and ECK4_RS17760 and ECK4_RS05780 and ECK4_RS05770 and (ECK4_RS00680 or ECK4_RS05740) and ECK4_RS05750 and ECK4_RS05830 and ECK4_RS04460 and ECK4_RS04445 and ECK4_RS15010 and ECK4_RS15490 and ECK4_RS05760 and ECK4_RS17695.
- => RNA transcription in the cytosol. RNA transcription, encoded by ECK4_RS08460 and ECK4_RS05565 and unknown gene and ECK4_RS15535 and ECK4_RS05720 and ECK4_RS15480 and ECK4_RS05570 and ECK4_RS04455 and ECK4_RS19855 and unknown gene and ECK4_RS06780 and unknown gene and ECK4_RS14990.
Boundary reactions, cytosol, leaves the system: 4-Hydroxy-benzyl alcohol; 5-deoxyribose; 5-Methylthio-D-ribose; S-Adenosyl-4-methylthio-2-oxobutanoate; glycolaldehyde; Hydroquinone; Sodium; Biotin; 5-Deoxyadenosine; glycine betaine; KDO(2)-lipid IV(A) with laurate; [ThiS protein].
Boundary reactions, cytosol, both ways: 4,5-dihydroxy-2,3-pentanedione; Produced biomass; Peptidoglycan polymer (n-1 subunits); 5,6-Dimethylbenzimidazole; Sulfur; Thiocarboxy-[ThiS protein].
Boundary reactions, extracellular space, both ways: 1,5-Diaminopentane; 1-hydroxy S-ibuprofen; 1-hydroxy S-ibuprofen-glucuronide; 1-OH-midazolam-glucuronide; 1-OH-midazolam; 2-Dehydro-3-deoxy-D-gluconate; 2-Demethylmenaquinone 8; 2-hydroxy-atorvastatin-acid / ortho-hydroxy-atorvastatin acid; 2-hydroxy-atorvastatin-acyl-glucuronide; 2-hydroxy-atorvastatin-lactone / ortho-hydroxy-atorvastatin lactone; 2-hydroxy-atorvastatin-lactone-glucuronide; 2-hydroxy-S-ibuprofen; 2-hydroxy S-ibuprofen-glucuronide; 2-Hydroxyphenylacetate; 2-Oxobutanoate; 2-Hydroxycarbamazepine; 2-Hydroxy Carbamazepine Glucuronide; 2-Hydroxymetronidazole; 2-Hydroxymetronidazole Glucuronide; L-dopa; 3-hydroxy S-ibuprofen; 3-hydroxy S-ibuprofen-glucuronide; 3-methoxy-acetaminophen; 3-Hydroxycarbamazepine; 3-Hydroxy Carbamazepine Glucuronide; 3-Hydroxydesloratadine; 3-Hydroxydesloratadine Glucuronide; 3-Hydroxy N-Desethylamiodarone (3-Hydroxy_MDEA) (M8); 3-Hydroxy N-Desethylamiodarone Glucuronide (3-Hydroxy_MDEA_Glc) (M15); 3-Hydroxymorphinan; 3-Hydroxymorphinan O-Glucuronide; 4-Aminobutanoate; 4-Aminobenzoate; 4-Dehydroxytempol; 4-Dehydroxytempol 1-O-Glucuronide; 4-OH-midazolam-glucuronide; 4-Hydroxydiclofenac; 4-Hydroxydiclofenac Glucuronide; 4-Hydroxybenzyl Ketoprofen; 4-Hydroxybenzyl Ketoprofen Glucuronide; 4-Hydroxy Levamisole (M1); 4-Hydroxy Levamisole Glucuronide; 4-Hydroxymethamphetamine; 4-Hydroxymethamphetamine Glucuronide; 4-Hydroxypropanolol; 4-Hydroxypropranolol Glucuronide; 4-Hydroxytriazolam; 4-Hydroxy Triazolam Glucuronide; 4-Hydroxyvoriconazole; 4-Hydroxyvoriconazole Glucuronide; 4-OH-midazolam; 5-Aminosalicylic Acid (Mesalamine); 5-Fluorouracil; 5-Methyltetrahydrofolate; 5-Hydroxy-Sulfapyridine; 5-Hydroxy-Sulfapyridine-O-Glucuronide; 5-hydroxy-fluvastatin; 5-hydroxy-fluvastatin-glucuronide; 6-beta-OH-gliclazide; 6-beta-OH-gliclazide-glucuronide; 6-hydroxy-fluvastatin; 6-hydroxy-fluvastatin-glucuronide; 7-Aminoclonazepam; 7-beta-OH-gliclazide; 7-beta-OH-gliclazide-glucuronide; 7-Dehydrochenodeoxycholate; 3alpha,12alpha-Dihydroxy-7-oxo-5beta-cholanate; 7-hydroxy-Efavirenz; 7-hydroxy-Efavirenz Glucuronide; 8,14-Dihydroxyefavirenz; 8,14-Dihydroxyefavirenz Glucuronide; 8-hydroxy-Efavirenz; 8-hydroxy-Efavirenz Glucuronide; chenodeoxycholate; L-cysteate(1-); N-Hydroxylated Phenacetin; N-Hydroxylated Phenacetin Glucuronide; R-6-Hydroxywarfarin; R-6-Hydroxywarfarin Glucuronate; R-7-Hydroxywarfarin; R-7-Hydroxy Warfarin Glucuronate; R-8-Hydroxywarfarin; R-8-Hydroxywarfarin Glucuronate; S-4-Hydroxywarfarin; S-4-Hydroxywarfarin Glucuronate; S-6-Hydroxywarfarin; S-6-Hydroxywarfarin Glucuronate; Acetate; N-Acetyl-5-Aminosalicylic Acid; Acetyl 4-Aminobenzoylglycine; Acetyl 4-Aminobenzoylglycine Glucuronide; Acetoacetate; Acetaldehyde; N-acetyl-D-glucosamine; N-Acetylisoniazid; acetaminophen/ paracetamol; Acetaminophen Glucuronide; Acetaminophen glucuronide; Adenosine; Adenosylcobalamin; 2-Oxoglutarate; D-alanine; L-alanine; L-alanyl-L-aspartate; L-alanyl-L-glutamine; L-alanyl-L-glutamate; L-alanylglycine; L-alanyl-L-histidine; L-alanyl-L-leucine; L-alanyl-L-threonine; Allantoin; 4-Hydroxyalprazolam; 4-Hydroxyalprazolam Glucuronide; Alpha-Hydroxyalprazolam; Alpha-Hydroxyalprazolam Glucuronide; Desmethylalfentanil (AM14); Desmethylalfentanil Glucuronide (AM14 Glucuronide); AM1c (cyclosporine); AM1c-glucuronide (cyclosporine); N-(4-Hydroxyphenyl)Propanamide (AM5); N-(4-Hydroxyphenyl)Propanamide Glucuronide (AM5 Glucuronide); Desmethylnoralfentanil (AM6); Desmethylnoralfentanil Glucuronide (AM6 Glucuronide); Amiodarone; Carboxylamiodarone (M12); Carboxylamiodarone Glucuronide (M19); Amiodarone Glucuronide (M16); 4-Aminobenzoylglycine; 4-Aminobenzoylglycine Glucuronide; Oxidation Product Of M3 M6; Amantadine M6 Glucuronide; 7-Amino Nitrozepam; L-arabinose; Arbutin; L-arginine; L-asparagine; arsenite; arsenate; L-aspartate; atorvastatin-acid; atorvastatin-acyl-glucuronide / G2; atorvastatin-ether-glucuronide -G1; atorvastatin-lactone; atorvastatin-lactone-ether-glucuronide / G3; (Bis-(P-Hydroxyphenyl)-Pyridyl-2-Methane; Bis-(P-Hydroxy-Phenyl)-Pyridyl-2-Methane Glucuronide; BILR 355; BILR M10; BILR M12; BILR M14.
Boundary reactions, extracellular space, both ways: BILR M15; BILR M16; BILR M7; Bosentan; Bosentan Glucuronide; Biotin; Butyrate; butanesulfonate; benzoate; Benzoic Acid Glucuronide; Benzamide; calcium(2+); S-carboxy ibuprofen; S-carboxy ibuprofen glucuronide; Cob(I)alamin; Cob(II)alamin; Carbamazepine; Carbamazepine Glucuronide; Cadmium; CD6168; CD6168 Glucuronide; L-cysteinylglycine; Chloramphenicol; Chloramphenicol 3-Glucuronide; Choline; Cholate; Citrate; Chloride; Celecoxib; Carboxycelecoxib; Carboxycelecoxib Glucuronide; Celecoxib Glucuronide; Clopidogrel Carboxylic Acid; Clopidogrel Acyl-Beta-D-Glucuronide; Carbon dioxide; Co2+; L-Carnitine; cerivastatin-M1; cerivastatin-M23; cytosine; Cu2+; cerivastatin-M1-glucuronide; cerivastatin-M23-glucuronide; Cyanate; Cytidine; Clonazepam; Deaminated Amiodarone (M5); Deaminated Amiodarone Glucuronide (M14); 2-deoxyadenosine; Diclofenac; Diclofenac Acyl Glucuronide; Deoxycytidine; Di-N-Desethylamiodarone (DDEA); Di-N-Desethylamiodarone Glucuronide Conjugate (DDEA_Glc); Desmethylastemizole; Desmethylastemozole Glucuronide; Gemcitabine; 2,2-Difluorodeoxyuridine; Deoxyguanosine; 2,3-dihydroxicinnamic acid; 3-(2,3-Dihydroxyphenyl)propanoate; Digoxin; Digoxin 16-Glucuronide; Deoxyinosine; Deleobuvir; Deleobuvir Glucuronide; Dimethylamine; Dimethyl sulfide; Dimethyl sulfoxide; 5-O-Desmethyl Donepezil; 6-O-Desmethyldonepezil; Donepezil Metabolite M11; Donepezil Metabolite M12; Donepezil Metabolite M13; Donepezil Metabolite M14; Donepezil Metabolite M9; Etravarine Dihydroxylated (M4, M5, M6); Etravarine Dihydroxylated Glucuronide; Dihydroxyvoriconazole; Dihydroxyvoriconazole Glucuronide; Dopamine; 2-deoxy-D-ribose; Deoxyuridine; Dextrorphan; Dextrorphan O-Glucuronide; Efavirenz; Efavirenz Glucuronide; Eltrombopag; Eltrombopag Glucuronide (M2); Eltrombopag M3 (Glucuronide Conjugate); Eltrombopag M4 (Glucuronide Conjugate); Estradiol c; 17beta-estradiol 3-glucosiduronic acid; Estriol c; 16-Glucuronide-estriol; Estrone cytosol; estrone 3-glucosiduronic acid; Ethanolamine; ethanesulfonate; Ethanol; Ezetimibe; Ezetimibe Glucuronide; formaldehyde; 5-Fluorocytosine; Fe2+; Fe3+; Ferrichrome; Folate; Formate; D-Fructose; D-Fructuronate; L-Fucose 1-phosphate; Fumarate; fluvastatin; fluvstatin-glucuronide; des-isopropyl-dihydro-fluvastatin-tetranor; des-isopropyl-dihydro-fluvastatin-tetranor-glucuronide; D-Glucose 6-phosphate; D-Galactose; D-Galactarate; D-Galactonate; galactitol; D-Galacturonate; D-Glucosamine; gamma-butyrobetaine; glucuronide-conjugate of 3-methoxy-acetaminophen; D-glucose; D-gluconate; D-glucarate(2-); D-glucuronate; L-glutamine; Galantamine; Galantamine Glucuronide; L-glutamate; Glycine; Glycyl-L-asparagine; Glycyl-L-aspartate; glycine betaine; Glycerol; Glycerol 3-phosphate; glycolate; Gly-Cys; Glycyl-L-glutamine; Glycyl-L-glutamate; Glycylleucine; Glycyl-L-methionine; Glycylphenylalanine; Glycylproline; Glycyl-L-tyrosine; Gemfibrozil.
Boundary reactions, extracellular space, both ways: Gemfibrozil 1-O-Beta-Glucuronide; Gemfibrozil M1 (4-Ring Hydroxylated Metabolite); Gemfibrozil M2 (Benzyl Alcohol Metabolite); Gemfibrozil M3 (Benzoic Acid Metabolite); M3 Glucuronide; M2 Glucuronide; M1 Glucuronide; Guanosine; glucuronide-thiomethyl-acetaminophen conjugate; proton; Hydrogen; Water; Hexadecanoate (n-C16:0); hexanesulfonate; Hg2+; L-histidine; Hesperetin; Hesperetin 3,7-Diglucuronide; Hesperetin 3-O-Glucuronide (Aglycone Of Hesperidin); Hesperetin 3-O-Sulfate; Hesperetin 3-O-Glucuronide 7-Sulfate; Hesperetin 7-O-Glucuronide (Aglycone Of Hesperidin); Hesperetin 7-O-Sulfate; Hesperetin 7-O-Glucuronide 3-Sulfate; Hypoxanthine; ibuprofen-S; ibuprofen acyl glucuronide; L-Idonate; L-isoleucine; Indomethacin; Indomethacin Glucuronide; indole-3-acetate; Indole; Inosine; Indinavir; Indanyl Glucuronide M1; Isethionic acid; Isoniazid; Isosorbide 5-Mononitrate; Isosorbide 5-Mononitrate 2-Beta-D-Glucuronide; potassium; Ketoprofen (2-(3-Benzoylphenyl)Propionic Acid); Ketoprofen Glucuronide; D-lactate; L-lactate; Lactulose; Lactose; L-leucine; Losartan-E3174/ losartan-M6; Losartan; Losartan-N1-glucuronide; Losartan-M4 (glucuronide derivative); Losartan-N2-glucuronide / Losartan-M7; L-lysine; L-malate; Maltose; Maltohexaose; maltotriose; D-Mannose; D-Mannose 6-phosphate; Midazolam; Midazolam Glucuronide; Midazolam-Glucuronide; methanol; D-Methionine; L-methionine; L-methionyl-L-alanine; L-methionine-R-sulfoxide; L-Methionine Sulfoxide; magnesium; Misonidazole; Misonidazole Glucuronide; Mn2+; D-Mannitol; 3-(n-Morpholino)Propanesulfonic Acid; Menaquinone 7; Menaquinone 8; Morphine; Morphine 3-Glucuronide; Morphine 6-Glucuronide; methanesulfonate; Metronidazole; Metronidazole Beta-D-Glucuronide; Sodium; Nicotinate; Nicotinamide; Nitrosochloramphenicol; Ammonium; NMN; Nitrite; Nitrate; Nisoldipine (M5); Nisoldipine (M5) Glucuronide; Norverapamil; Norverapamil Glucuronide; Nitrazepam, Benzalin, Neozepam; O2; octadecanoate (n-C18:0); O-Desmethylepigalantamine; O-Desmethylepigalantamine Glucuronide; O-Desmethylgalantamine; O-Desmethylgalantamine Glucuronide; Etravarine Monohydroxylated (M1, M2, M3); Etravarine Monohydroxylated Glucuronide (M7); P-Hydroxyphenobarbital; Phenobarbital O-Glucuronide; Ornithine; phenylacetate; Lead; p-Cresol; L-phenylalanine; Protoheme; p-hydroxyphenylpropionic acid; 3-(3-Hydroxyphenyl)Propionate Glucuronide; Phenacetin Glucuronide; hydrogenphosphate; Pimelate; (R)-Pantothenate; Propionate; Diphosphate; Phenylpropanoate; L-proline; Probenecid; Probenecid Acyl Beta-D-Glucuronide; Prontosil; Prontosil Glucuronide; Propranolol; Propranolol Glucuronide; Paroxetine Mi; Paroxetine Mii; Paroxetine Mii Glucuronide; Paroxetine Mi Glucuronide; Putrescine; pitavastatin; pitavastatin-glucuronide; pravastatin; pravastatin glucuronide; Pyridoxamine; Pyridoxal; Pyridoxine; Ubiquinone-8; R406; Lactam N-Glucuronide Of R406; R529; Glucuronide R529; R788 (Fostamatinib); Regorafenib; regorafenib-N-ß-glucuronide; Repaglinide; Repaglinide Acyl-Beta-D-Glucuronide.
Boundary reactions, extracellular space, both ways: D-ribose; Riboflavin; L-Rhamnose; SKF 104557 (N-Despropyl Ropinirole); SKF 104557 Carbamyl Glucuronide; SKF 96990; SKF 96990 Glucuronide; Hydroxy Ropinirole; SKF 89124 Glucuronide; rosuvastatin; rosuvastatin-glucuronide; Salicin; Sb-611855 (Intermediate Of M3); Sb_Y (Intermediate Of M4); D-glucitol; SCH 488128; SCH 57871; SCH 57871 Glucuronide; selenate; selenite; D-serine; L-serine; Nw 1689 (N-Dealkylated Safinamide); Nw 1689 Acyl Glucuronide; Sulfathiazole; Sulfathiazole Glucuronide; Siroheme; simvastatin-acyl-glucuronide; 2-Sulfamoylacetylphenol; 2-Sulfamoylacetylphenol Glucuronide; simvastatin dihydroxy acid form; SN-38; SN38 glucuronide; sulfate; Spermidine; Sulfinpyrazone; Sulfinpyrazone Glucuronide; Sulfinpyrazone Sulfone; Sulfinpyrazone Sulfone Glucuronide; Sitagliptin; Sitagliptin M3 (Ether Glucuronide Conjugate Of A Hydroxylated Derivative); Sitagliptin M4 (N-Carbomyl Glucuronide Conjugate); Succinate; Sucrose; sulfoacetate; D-Tagaturonate; N-(2-Methyl-3-Chlorophenyl)-Anthranilic Acid; Taurine; Troglitazone; Troglitazone Glucuronide; 5,6,7,8-Tetrahydrofolate; Thiamin; L-threonine; thiomethyl-sulphoxide-conjugate-acetaminophen; Thymidine; Tolfenamic Acid; Tolfenamic Acid 1A; Tolfenamic Acid 1B; Tolfenamic Acid 1X; Tolfenamic Acid 2; Tolfenamic Acid 2A; Tolfenamic Acid 3; Tolfenamic Acid 4; N-(2-Hydroxymethyl-3-Chlorophenyl)-Anthranilic Acid; N-(2-Hydroxymethyl-3-Chloro-4-Hydroxyphenyl)-Anthranilic Acid; N-(2-Formyl-3-Chlorophenyl) Anthranilic Acid; N-(2-Methyl-3- Chloro-4-Hydroxyphenyl)-Anthranilic Acid; Tolfenamic Acid M4A; N-(2-Methyl-3-Chloro-5-Hydroxyphenyl)-Anthranilic Acid; Tolfenamic Acid M5A; Tolfenamic Acid M5B; N-(2-Carboxy-3-Chlorophenyl)-Anthranilic Acid; N-(2-Methyl-3-Chloro-4-Metoxyphenyl)-Anthranilic Acid; Telmisartan; Telmisartan Glucuronide; trimethylamine; thiomethyl-conjugate-acetaminophen; Trimethylamine N-oxide; Tolcapone; Tolcapone N-Acetyl Amino Metabolite; Tolcapone N-Acetyl Amino Glucuronide; Tolcapone Amine Derivative; Tolcapone Amine Glucuronide; Tolcapone 3-Beta-D-Glucuronide; Tempol 1-O-Glucuronide And 4-O-Glucoside; Tempol 4-O-Glucoside; Tempol 4-O-Glucuronide; Tempol Hydroxylamine; Trehalose; L-tryptophan; thiomethyl-sulphoxide-acetaminophen-glucuronide; thiosulfate(2-); tetradecanoate (n-C14:0); L-tyrosine; uracil; Uridine; L-valine; Xanthine; aldehydo-D-xylose; Zinc.